AGORA2 Pseudomonas aeruginosa SJTD 1, a genome-scale metabolic model of Pseudomonas aeruginosa SJTD 1: subsystems with one or two reactions
Reactions are grouped by the subsystem they have in other AGORA2 strains.

1. 10-deoxymethymycin,reduced ferredoxin:oxygen oxidoreductase (methymycin-forming)
   10-Deoxymethymycin + proton + Nicotinamide adenine dinucleotide phosphate - reduced + O2 -> Water + Methymycin + Nicotinamide adenine dinucleotide phosphate  (cytoplasm)
   Genes: WP_003121662.1
2. 10-deoxymethymycin,reduced ferredoxin:oxygen oxidoreductase (neomethymycin-forming)
   10-Deoxymethymycin + proton + Nicotinamide adenine dinucleotide phosphate - reduced + O2 -> Water + Nicotinamide adenine dinucleotide phosphate + Neomethymycin  (cytoplasm)
   Genes: WP_003121662.1
Subsystem: Biosynthesis of 12-, 14- and 16-membered macrolides

1. 2-Dehydro-3-deoxy-L-arabinonate hydro-lyase, EC 4.2.1.43
   2-Dehydro-3-deoxy-L-pentonate -> 2,5-Dioxopentanoate + Water  (cytoplasm)
   Genes: A214_RS05365 or WP_003096890.1 or A214_RS05370
2. galactarate dehydratase, EC 4.2.1.42
   D-Galactarate -> 5-Dehydro-4-deoxy-D-glucarate + Water  (cytoplasm)
   Genes: A214_RS06885 or WP_003105513.1
Subsystem: Ascorbate and aldarate metabolism

1. 3-fluorocatechol:oxygen 1,2-oxidoreductase
   3-Fluorocatechol + O2 <-> 2-Fluoro-cis,cis-muconate + 2 proton  (cytoplasm)
   Genes: WP_003139114.1 or A214_RS20830
2. 4-fluorocatechol:oxygen 1,2-oxidoreductase
   4-Fluorocatechol + O2 <-> 3-Fluoro-cis,cis-muconate + 2 proton  (cytoplasm)
   Genes: A214_RS20830 or WP_003139114.1
Subsystem: Fluorobenzoate degradation

1. (3S)-3-Hydroxyacyl-CoA:NAD+ oxidoreductase
   (Hydroxymethylphenyl)succinyl-CoA + Nicotinamide adenine dinucleotide <-> Benzoylsuccinyl-CoA + proton + Nicotinamide adenine dinucleotide - reduced  (cytoplasm)
   Genes: A214_RS16330 or A214_RS21075 or WP_017148381.1 or WP_017148926.1 or A214_RS23580 or WP_003102518.1 or WP_014603074.1 or A214_RS06745 or A214_RS16890 or WP_017148665.1 or A214_RS05715
2. 4-Carboxymethyl-4-methylbut-2-en-1,4-olide methylmutase
   4-Methylmuconolactone <-> 3-Methylmuconolactone  (cytoplasm)
   Genes: WP_003106314.1
Subsystem: Toluene degradation

1. 3-Hydroxypropionyl-CoA hydro-lyase
   3-hydroxypropanoyl-CoA(4-) <-> Water + acryloyl-CoA(4-)  (cytoplasm)
   Genes: WP_016562186.1 or A214_RS07815 or WP_003124891.1 or WP_003104155.1 or WP_003087972.1 or WP_003114421.1 or A214_RS06745 or A214_RS22250 or WP_017149251.1 or A214_RS11285 or A214_RS22695 or A214_RS25735 or WP_003085498.1 or WP_003087759.1 or WP_003086299.1 or WP_003101155.1 or WP_003086719.1 or A214_RS23580 or A214_RS14450 or WP_003114169.1 or WP_003119850.1 or WP_003116159.1 or WP_009313741.1 or A214_RS24500
2. 3-Hydroxypropionyl-CoA Synthatase
   3-hydroxypropanoyl-CoA(4-) + ADP + hydrogenphosphate <-> 3-hydroxypropionate + ATP + Coenzyme A  (cytoplasm)
   Genes: A214_RS11895
Subsystem: Carbon fixation pathways in prokaryotes

1. UDP-apiose:apigenin 7-O-beta-D-glucoside 2-O-beta-D-apiofuranosyltransferase
   Apigenin 7-O-beta-D-glucoside + UDP-apiose <-> Apigenin 7-O-[beta-D-apiosyl-(1->2)-beta-D-glucoside] + proton + UDP  (cytoplasm)
   Genes: A214_RS27645
Subsystem: Plant polysaccharide degradation

1. 2 aminoethylphosphonate pyruvate transaminase, EC 2.6.1.37
   (2-Aminoethyl)phosphonate + Pyruvate -> L-alanine + Phosphonoacetaldehyde  (cytoplasm)
   Genes: A214_RS14805
Subsystem: Phosphonate and phosphinate metabolism

1. (3S)-citryl-CoA oxaloacetate-lyase (acetyl-CoA-forming)
   (3S)-Citryl-CoA <-> Acetyl-CoA + proton + Oxaloacetate  (cytoplasm)
   Genes: WP_017149170.1 or A214_RS23325 or WP_004350892.1
Subsystem: C5-branched dibasic acid metabolism

1. Caffeoyl-CoA:quinate O-(hydroxycinnamoyl)transferase
   Caffeoyl-CoA + Quinate <-> Chlorogenate + Coenzyme A + proton  (cytoplasm)
   Genes: A214_RS12850
Subsystem: Caffeine metabolism

1. CDP-4-dehydro-3,6-dideoxy-D-glucose:NAD+ 3-oxydoreductase
   CDP-4-dehydro-3-6-dideoxy-D-glucose + Water + Nicotinamide adenine dinucleotide <-> CDP-4-dehydro-6-deoxy-D-glucose + proton + Nicotinamide adenine dinucleotide - reduced  (cytoplasm)
   Genes: WP_003083347.1
2. CDP-4-dehydro-3,6-dideoxy-D-glucose:NADP+ 3-oxydoreductase
   CDP-4-dehydro-3-6-dideoxy-D-glucose + Water + Nicotinamide adenine dinucleotide phosphate <-> CDP-4-dehydro-6-deoxy-D-glucose + proton + Nicotinamide adenine dinucleotide phosphate - reduced  (cytoplasm)
   Genes: WP_003083347.1
Subsystem: Polyketide sugar unit biosynthesis

1. 2,6-dihydroxypseudooxynicotine hydrolase
   2,6-Dihydroxypseudooxynicotine + Water <-> 2,6-Dihydroxypyridine + 4-Methylaminobutyrate + proton  (cytoplasm)
   Genes: A214_RS23010
Subsystem: Nicotine degradation

1. (Gibberellin-9),2-oxoglutarate:oxygen oxidoreductase (3beta-hydroxylating)
   2-Oxoglutarate + Gibberellin A9 + O2 <-> Carbon dioxide + Gibberellin A4 + Succinate  (cytoplasm)
   Genes: WP_017148439.1
2. (Gibberellin-20),2-oxoglutarate:oxygen oxidoreductase (3beta-hydroxylating)
   2-Oxoglutarate + Gibberellin 20 + O2 -> Carbon dioxide + Gibberellin 1 + Succinate  (cytoplasm)
   Genes: WP_017148439.1
Subsystem: Diterpenoid biosynthesis

1. D-Glucuronolactone:NAD+ Oxidoreductase, EC 1.2.1.3
   D-glucurono-6,3-lactone + 2 Water + Nicotinamide adenine dinucleotide -> D-glucarate(2-) + 3 proton + Nicotinamide adenine dinucleotide - reduced  (cytoplasm)
   Genes: A214_RS19385
Subsystem: Vitamin C metabolism

1. glutamyl-tRNA reductase, EC 1.2.1.70
   L-Glutamyl-tRNA(Glu) + proton + Nicotinamide adenine dinucleotide phosphate - reduced -> L-Glutamate 1-semialdehyde + Nicotinamide adenine dinucleotide phosphate + tRNA (Glu)  (cytoplasm)
   Genes: A214_RS09545 or WP_003095001.1
2. Glutamyl-tRNA synthetase, EC 6.1.1.17
   ATP + L-glutamate + tRNA (Glu) -> AMP + L-Glutamyl-tRNA(Glu) + Diphosphate  (cytoplasm)
   Genes: A214_RS24210
Subsystem: tRNA Charging

1. geranial:NAD+ oxidoreductase
   Water + Nicotinamide adenine dinucleotide + trans-Citral <-> Geranic acid + 2 proton + Nicotinamide adenine dinucleotide - reduced  (cytoplasm)
   Genes: A214_RS24115 or A214_RS25105 or WP_003111187.1
2. 3-hydroxy-5-methylhex-4-enoyl-CoA:NAD+ oxidoreductase
   3-Hydroxy-5-methylhex-4-enoyl-CoA + Nicotinamide adenine dinucleotide <-> 5-Methyl-3-oxo-4-hexenoyl-CoA + proton + Nicotinamide adenine dinucleotide - reduced  (cytoplasm)
   Genes: A214_RS16890 or WP_014603074.1 or A214_RS06745 or A214_RS23580 or WP_003102518.1 or A214_RS05715 or WP_017148665.1 or A214_RS21075 or A214_RS16330 or WP_017148926.1 or WP_017148381.1
Subsystem: Geraniol degradation

1. 2-Hydroxy-6-oxo-7-methylocta-2,4-dienoate acylhydrolase
   2-Hydroxy-6-oxo-7-methylocta-2,4-dienoate + Water <-> proton + Isobutyrate, 2-Methylpropanoate + 2-Oxopent-4-enoate  (cytoplasm)
   Genes: A214_RS23010
2. 2-hydroxymuconic semi-aldehyde (m-xylene)
   Acetate + proton + 2-Oxopent-4-enoate <-> 2-Hydroxy-6-oxo-hept-2,4-dienoate + Water  (cytoplasm)
   Genes: A214_RS23010
Subsystem: Xylene degradation

1. Glutathione Peroxidase, EC 1.11.1.9
   5(S)-HPETE(1-) + 2 Reduced glutathione -> 5(S)-HETE + Oxidized glutathione + Water  (cytoplasm)
   Genes: A214_RS14690 or WP_003109429.1 or WP_003082631.1 or WP_003090910.1
Subsystem: Arachidonic acid metabolism

1. isochorismatase, EC 3.3.2.1
   Water + Isochorismate -> 2,3-Dihydro-2,3-dihydroxybenzoate + Pyruvate  (cytoplasm)
   Genes: A214_RS27760 or A214_RS23845 or A214_RS16580
Subsystem: Biosynthesis of siderophore group nonribosomal peptides

1. 3-Sulfoalanine Carboxy-Lyase, EC 4.1.1.15, 4.1.1.29
   L-cysteate(1-) + proton -> Carbon dioxide + Taurine  (cytoplasm)
   Genes: WP_003095365.1
2. L-arginine:taurine amidinotransferase
   L-arginine + Taurine <-> Ornithine + Taurocyamine  (cytoplasm)
   Genes: A214_RS22420 or WP_003090868.1
Subsystem: Taurine and hypotaurine metabolism

1. [Protein]-L-serine epimerase
   Protein serine <-> [Protein]-D-serine  (cytoplasm)
   Genes: WP_003099300.1 or A214_RS09565
2. ATP:protein-L-histidine N(pi)-phosphotransferase
   ATP + Protein histidine -> ADP + proton + Protein N-pros-phosphohistidine  (cytoplasm)
   Genes: A214_RS12410
Subsystem: Histone phosphorylation

1. cis-2-Methyl-5-isopropylhexa-2,5-dienal dehydrogenase
   cis-2-Methyl-5-isopropylhexa-2,5-dienal + Water + Nicotinamide adenine dinucleotide <-> cis-2-Methyl-5-isopropylhexa-2,5-dienoic acid + 2 proton + Nicotinamide adenine dinucleotide - reduced  (cytoplasm)
   Genes: WP_003111187.1 or A214_RS25105 or A214_RS24115
2. trans-2-Methyl-5-isopropylhexa-2,5-dienal dehydrogenase
   Water + Nicotinamide adenine dinucleotide + trans-2-Methyl-5-isopropylhexa-2,5-dienal <-> 2 proton + Nicotinamide adenine dinucleotide - reduced + trans-2-Methyl-5-isopropylhexa-2,5-dienoic acid  (cytoplasm)
   Genes: WP_003111187.1 or A214_RS25105 or A214_RS24115
Subsystem: Limonene and pinene degradation

1. N-Methyl-2-oxoglutaramate methylamidohydrolase
   Water + N-Methyl-2-oxoglutaramate <-> 2-Oxoglutarate + methylammonium  (cytoplasm)
   Genes: WP_003123277.1 or WP_003095584.1 or WP_017148479.1 or WP_014603253.1
2. Octopamine hydro-lyase (deaminating)
   p-Hydroxyphenylethanolamine <-> (4-hydroxyphenyl)acetaldehyde + Ammonium  (cytoplasm)
   Genes: WP_003111006.1
Subsystem: Primary amine metabolism

1. Spore photoproduct lyase (EC 4.1.99.-)
   2-Methylnaphthalene + Fumarate -> Naphthyl-2-methyl-succinic acid  (cytoplasm)
   Genes: WP_003093313.1
Subsystem: Naphthalene degradation

1. Ornithine racemase
   Ornithine <-> D-ornithinium(1+)  (cytoplasm)
   Genes: A214_RS16890 or A214_RS06745 or A214_RS23580
Subsystem: D-Arginine and D-ornithine metabolism

1. Oxalate:CoA ligase (AMP-forming), EC 6.2.1.8
   ATP + Coenzyme A + proton + oxalate(2-) <-> AMP + oxalyl-CoA + Diphosphate  (cytoplasm)
   Genes: A214_RS14630
Subsystem: Oxalate metabolism

1. (Z)-phenylacetaldehyde-oxime hydro-lyase
   (Z)-Phenylacetaldehyde oxime <-> Benzyl cyanide + Water  (cytoplasm)
   Genes: A214_RS06160 or A214_RS08075 or WP_003100010.1 or WP_003096515.1 or WP_003114362.1
Subsystem: Cyanoamino acid metabolism

1. phosphonoacetaldehyde hydrolase, EC 3.11.1.1
   Water + Phosphonoacetaldehyde -> Acetaldehyde + hydrogenphosphate  (cytoplasm)
   Genes: A214_RS14810 or WP_003100114.1
Subsystem: Aminophosphonate metabolism

1. (R)-Pantetheine Amidohydrolase, EC 3.5.1.92
   Water + pantetheine -> cysteaminium + (R)-Pantothenate  (cytoplasm)
   Genes: WP_003112605.1 or A214_RS12740
Subsystem: CoA catabolism

1. Inorganic Diphosphatase, EC 3.6.1.1
   Water + Diphosphate -> proton + 2 hydrogenphosphate  (cytoplasm)
   Genes: A214_RS00190 or WP_003093248.1
Subsystem: Oxidative phosphorylation

1. Palmitoyl Coenzyme A Hydrolase
   choloyl-CoA(4-) + Water -> Cholate + Coenzyme A + proton  (cytoplasm)
   Genes: A214_RS11895
2. Alcohol Dehydrogenase Bile Acid Biosynthesis
   Nicotinamide adenine dinucleotide + 5beta-cholestane-3alpha,7alpha,26-triol <-> proton + Nicotinamide adenine dinucleotide - reduced + 3alpha,7alpha-dihydroxy-5beta-cholestan-26-al  (cytoplasm)
   Genes: A214_RS18870 or A214_RS18225 or A214_RS13995 or WP_017148664.1 or WP_003101834.1 or A214_RS19650 or A214_RS06755 or A214_RS05510 or WP_003113749.1 or WP_003113628.1
Subsystem: Bile acid synthesis

1. RE1944, EC 2.3.1.65
   ATP + Lipoate <-> lipoyl-AMP(1-) + Diphosphate  (cytoplasm)
   Genes: A214_RS11510
Subsystem: Lipoate metabolism

1. Sedoheptulose 1,7-bisphosphate 1-phosphohydrolase
   Water + Sedoheptulose 1,7-bisphosphate -> hydrogenphosphate + Sedoheptulose 7-phosphate  (cytoplasm)
   Genes: A214_RS04755
Subsystem: Carbon fixation in photosynthetic organisms

1. Trimethylamine N-oxide transport via proton symport, reversible, periplasmatic
   proton [periplasm] + Trimethylamine N-oxide [periplasm] <-> proton [cytoplasm] + Trimethylamine N-oxide [cytoplasm]
Subsystem: Transport